One subsystem of Lactobacillus casei BL23 (Tjmoutinho/Lactobacillus), a genome-scale metabolic model of Lacticaseibacillus casei BL23: 52 reactions and 39 genes.
The model file names no subsystems; reactions are grouped by the subsystem or pathway that their identifiers have in BiGG, VMH, KEGG or MetaCyc, so a group may be only a fragment of its pathway.

1. ATP phosphohydrolase (protein-secreting), EC 3.6.1.15, 3.6.1.3, 3.6.1.5
   H2O + ATP -> ADP + Phosphate + H+  (cytosol)
   Genes: 543734_._4_._peg_._2051 or 543734_._4_._peg_._2668

2. guanosine-3',5'-bis(diphosphate) 3'-diphosphohydrolase, EC 3.1.7.2
   H2O + Guanosine 3',5'-bis(diphosphate) -> PPi + GDP  (cytosol)
   Genes: 543734_._4_._peg_._1661

3. ATP:AMP phosphotransferase, EC 2.7.4.3
   ATP + AMP + H+ <-> 2 ADP  (cytosol)
   Genes: 543734_._4_._peg_._2531

4. 2'-Deoxyguanosine 5'-triphosphate:oxydized-thioredoxin 2'-oxidoreductase, EC 1.17.4.2
   GTP + trdrd -> H2O + dGTP + trdox  (cytosol)
   Genes: 543734_._4_._peg_._112

5. ATP:dGDP phosphotransferase, EC 2.7.4.6
   ATP + dGDP <-> ADP + dGTP  (cytosol)
   Genes: 543734_._4_._peg_._777

6. ATP:deoxyguanosine 5'-phosphotransferase, EC 2.7.1.113
   ATP + Deoxyguanosine <-> ADP + H+ + dGMP  (cytosol)
   Genes: (543734_._4_._peg_._1334 and 543734_._4_._peg_._1334) or 543734_._4_._peg_._1334

7. ATP:(d)GMP phosphotransferase, EC 2.7.4.12, 2.7.4.8
   ATP + H+ + dGMP <-> ADP + dGDP  (cytosol)
   Genes: 543734_._4_._peg_._1751 or 543734_._4_._peg_._1751

8. 5-phosphoribosylamine:diphosphate phospho-alpha-D-ribosyltransferase (glutamate-amidating), EC 2.4.2.14
   H2O + L-Glutamine + PRPP -> PPi + L-Glutamate + H+ + 5-Phosphoribosylamine  (cytosol)
   Genes: 543734_._4_._peg_._1872 or 543734_._4_._peg_._67

9. 5-Phospho-D-ribosylamine:glycine ligase (ADP-forming), EC 6.3.4.13
   ATP + Glycine + 5-Phosphoribosylamine -> ADP + Phosphate + H+ + GAR  (cytosol)
   Genes: 543734_._4_._peg_._1868

10. 10-Formyltetrahydrofolate:5'-phosphoribosylglycinamide formyltransferase, EC 2.1.2.2
   10-Formyltetrahydrofolate + GAR <-> H+ + Tetrahydrofolate + N-Formyl-GAR  (cytosol)
   Genes: 543734_._4_._peg_._1870 or 543734_._4_._peg_._1870

11. 10-Formyltetrahydrofolate:5'-phosphoribosyl-5-amino-4-imidazolecarboxamide formyltransferase, EC 2.1.2.3
   10-Formyltetrahydrofolate + AICAR <-> Tetrahydrofolate + FAICAR  (cytosol)
   Genes: 543734_._4_._peg_._1869 and 543734_._4_._peg_._1869

12. IMP 1,2-hydrolase (decyclizing), EC 2.1.2.3, 3.5.4.10
   H2O + IMP <-> FAICAR  (cytosol)
   Genes: 543734_._4_._peg_._1869 and 543734_._4_._peg_._1869

13. 5'-Phosphoribosylformylglycinamide:L-glutamine amido-ligase (ADP-forming), EC 6.3.5.3
   H2O + ATP + L-Glutamine + N-Formyl-GAR -> ADP + Phosphate + L-Glutamate + H+ + 5'-Phosphoribosylformylglycinamidine  (cytosol)
   Genes: 543734_._4_._peg_._1873 and 543734_._4_._peg_._1874 and 543734_._4_._peg_._1875

14. 2-(Formamido)-N1-(5-phosphoribosyl)acetamidine cyclo-ligase (ADP-forming), EC 6.3.3.1
   ATP + 5'-Phosphoribosylformylglycinamidine <-> ADP + Phosphate + H+ + AIR  (cytosol)
   Genes: 543734_._4_._peg_._1871 or 543734_._4_._peg_._1871

15. ATP:GDP phosphotransferase, EC 2.7.4.6
   ATP + GDP <-> ADP + GTP  (cytosol)
   Genes: 543734_._4_._peg_._777

16. guanosine:phosphate alpha-D-ribosyltransferase, EC 2.4.2.1, 2.4.2.15
   Phosphate + Guanosine <-> Guanine + Ribose 1-phosphate  (cytosol)
   Genes: 543734_._4_._peg_._260

17. GMP:diphosphate 5-phospho-alpha-D-ribosyltransferase, EC 2.4.2.22, 2.4.2.7, 2.4.2.8
   PRPP + Guanine -> PPi + H+ + GMP  (cytosol)
   Genes: 543734_._4_._peg_._2575

18. inosine-5'-phosphate:NADP+ oxidoreductase (aminating), EC 1.6.6.8, 1.7.1.7
   NADPH + 2 H+ + GMP -> NADP + NH3 + IMP  (cytosol)
   Genes: 543734_._4_._peg_._946

19. IMP:L-aspartate ligase (GDP-forming), EC 6.3.4.4
   GTP + L-Aspartate + IMP -> Phosphate + GDP + 2 H+ + Adenylosuccinate  (cytosol)
   Genes: 543734_._4_._peg_._102

20. N6-(1,2-dicarboxyethyl)AMP AMP-lyase (fumarate-forming), EC 4.3.2.2
   Adenylosuccinate <-> AMP + Fumarate  (cytosol)
   Genes: 543734_._4_._peg_._1202 or 543734_._4_._peg_._1202

21. 1-(5'-Phosphoribosyl)-5-amino-4-(N-succinocarboxamide)-imidazole AMP-lyase, EC 4.3.2.2
   SAICAR <-> H+ + Fumarate + AICAR  (cytosol)
   Genes: 543734_._4_._peg_._1202 or 543734_._4_._peg_._1202

22. IMP:NAD+ oxidoreductase, EC 1.1.1.205
   H2O + NAD + IMP <-> NADH + H+ + XMP  (cytosol)
   Genes: 543734_._4_._peg_._197

23. ATP:GMP phosphotransferase, EC 2.7.4.8
   ATP + H+ + GMP <-> ADP + GDP  (cytosol)
   Genes: 543734_._4_._peg_._1751 or 543734_._4_._peg_._1751

24. Deoxyguanosine:orthophosphate ribosyltransferase, EC 2.4.2.1, 2.4.2.4
   Phosphate + Deoxyguanosine <-> Guanine + deoxyribose-1-phosphate  (cytosol)
   Genes: 543734_._4_._peg_._260

25. Guanine aminohydrolase, EC 3.5.4.3
   H2O + H+ + Guanine -> NH3 + XAN  (cytosol)
   Genes: 543734_._4_._peg_._1270 or 543734_._4_._peg_._2275

26. XMP:pyrophosphate phosphoribosyltransferase, EC 2.4.2.22, 2.4.2.8
   PRPP + XAN -> PPi + H+ + XMP  (cytosol)
   Genes: 543734_._4_._peg_._2575 or 543734_._4_._peg_._1199

27. Xanthosine:orthophosphate ribosyltransferase, EC 2.4.2.-, 2.4.2.1
   Phosphate + Xanthosine <-> XAN + Ribose 1-phosphate  (cytosol)
   Genes: 543734_._4_._peg_._260

28. inosine:phosphate alpha-D-ribosyltransferase, EC 2.4.2.1, 2.4.2.15
   Phosphate + Inosine <-> HYXN + Ribose 1-phosphate  (cytosol)
   Genes: 543734_._4_._peg_._260

29. IMP:diphosphate phospho-D-ribosyltransferase, EC 2.4.2.8
   PRPP + HYXN -> PPi + H+ + IMP  (cytosol)
   Genes: 543734_._4_._peg_._2575

30. Deoxyinosine:orthophosphate ribosyltransferase, EC 2.4.2.1, 2.4.2.4
   Phosphate + Deoxyinosine <-> HYXN + deoxyribose-1-phosphate  (cytosol)
   Genes: 543734_._4_._peg_._260

31. Deoxyadenosine:orthophosphate ribosyltransferase, EC 2.4.2.1
   Phosphate + Deoxyadenosine <-> Adenine + deoxyribose-1-phosphate  (cytosol)
   Genes: 543734_._4_._peg_._260

32. AMP:diphosphate phospho-D-ribosyltransferase, EC 2.4.2.7, 2.4.2.8
   PRPP + Adenine -> PPi + AMP + H+  (cytosol)
   Genes: 543734_._4_._peg_._1678

33. Adenosine:phosphate alpha-D-ribosyltransferase, EC 2.4.2.1
   Phosphate + Adenosine <-> Adenine + Ribose 1-phosphate  (cytosol)
   Genes: 543734_._4_._peg_._260

34. urate-3-ribonucleoside:phosphate D-ribosyltransferase, EC 2.4.2.16
   Phosphate + Urate-3-ribonucleoside <-> Urate + Ribose 1-phosphate  (cytosol)
   Genes: 543734_._4_._peg_._2274

35. 1-(5-Phosphoribosyl)-5-amino-4-carboxyimidazole:L-aspartate ligase (ADP-forming), EC 6.3.2.6
   ATP + L-Aspartate + 5'-Phosphoribosyl-4-carboxy-5-aminoimidazole -> ADP + Phosphate + H+ + SAICAR  (cytosol)
   Genes: 543734_._4_._peg_._1876 or 543734_._4_._peg_._1871

36. ATP:IDP phosphotransferase, EC 2.7.4.6
   ATP + IDP <-> ADP + ITP  (cytosol)
   Genes: 543734_._4_._peg_._777

37. ADPribose ribophosphohydrolase, EC 3.6.1.-, 3.6.1.13, 3.6.1.21
   H2O + ADPribose -> AMP + 2 H+ + ribose-5-phosphate  (cytosol)
   Genes: 543734_._4_._peg_._1424 or 543734_._4_._peg_._1566

38. ATP:deoxyadenosine 5'-phosphotransferase, EC 2.7.1.76
   ATP + Deoxyadenosine <-> ADP + H+ + dAMP  (cytosol)
   Genes: 543734_._4_._peg_._1334 and 543734_._4_._peg_._1334

39. ATP:dAMP phosphotransferase, EC 2.7.4.11, 2.7.4.3
   ATP + H+ + dAMP <-> ADP + dADP  (cytosol)
   Genes: 543734_._4_._peg_._2531

40. ATP:dADP phosphotransferase, EC 2.7.4.6
   ATP + dADP <-> ADP + dATP  (cytosol)
   Genes: 543734_._4_._peg_._777

41. 2'-Deoxyadenosine 5'-diphosphate:oxidized-thioredoxin 2'-oxidoreductase, EC 1.17.4.1
   ADP + trdrd -> H2O + dADP + trdox  (cytosol)
   Genes: 543734_._4_._peg_._1598 and 543734_._4_._peg_._1599 and 543734_._4_._peg_._786

42. ATP:GTP 3'-diphosphotransferase, EC 2.7.6.5
   ATP + GTP <-> AMP + 2 H+ + Guanosine 5'-triphosphate,3'-diphosphate  (cytosol)
   Genes: 543734_._4_._peg_._1661 or 543734_._4_._peg_._937

43. ATP diphosphate-lyase (cyclizing; 3',5'-cyclic-AMP-forming), EC 4.6.1.1
   ATP -> PPi + H+ + cAMP  (cytosol)
   Genes: 543734_._4_._peg_._936 or 543734_._4_._peg_._936

44. 2',3'-Cyclic AMP 3'-nucleotidohydrolase, EC 3.1.4.16
   H2O + 2',3'-Cyclic AMP -> H+ + 3'-AMP  (cytosol)
   Genes: 543734_._4_._peg_._1486

45. 2',3'-Cyclic GMP 3'-nucleotidohydrolase, EC 3.1.4.16
   H2O + 2',3'-Cyclic GMP -> H+ + Gp  (cytosol)
   Genes: 543734_._4_._peg_._1486

46. ATP:adenosine 5'-phosphotransferase, EC 2.7.1.20, 2.7.1.74
   ATP + Adenosine <-> ADP + AMP + H+  (cytosol)
   Genes: 543734_._4_._peg_._1830

47. 2'-Deoxyguanosine 5'-diphosphate:oxidized-thioredoxin 2'-oxidoreductase, EC 1.17.4.1
   GDP + trdrd -> H2O + dGDP + trdox  (cytosol)
   Genes: 543734_._4_._peg_._1598 and 543734_._4_._peg_._1599 and 543734_._4_._peg_._786

48. 5-Hydroxyisourate amidohydrolase, EC 3.5.2.17
   H2O + 5-Hydroxyisourate -> H+ + 5-Hydroxy-2-oxo-4-ureido-2,5-dihydro-1H-imidazole-5-carboxylate  (cytosol)
   Genes: 543734_._4_._peg_._1583

49. rxn04457
   5-Hydroxy-2-oxo-4-ureido-2,5-dihydro-1H-imidazole-5-carboxylate -> CO2 + (R)-Allantoin  (cytosol)

50. Deoxyadenosine aminohydrolase, EC 3.5.4.4
   H2O + H+ + Deoxyadenosine -> NH3 + Deoxyinosine  (cytosol)
   Genes: 543734_._4_._peg_._2275

51. Adenosine aminohydrolase, EC 3.5.4.4
   H2O + H+ + Adenosine -> NH3 + Inosine  (cytosol)
   Genes: 543734_._4_._peg_._2275

52. 2'-Deoxyadenosine 5'-triphosphate:oxydized-thioredoxin 2'-oxidoreductase, EC 1.17.4.2
   ATP + trdrd -> H2O + dATP + trdox  (cytosol)
   Genes: 543734_._4_._peg_._112

Genes: 543734_._4_._peg_._2575, 543734_._4_._peg_._2051, 543734_._4_._peg_._2668, 543734_._4_._peg_._260, 543734_._4_._peg_._1202, 543734_._4_._peg_._1661, 543734_._4_._peg_._946, 543734_._4_._peg_._2531, 543734_._4_._peg_._112, 543734_._4_._peg_._1334, 543734_._4_._peg_._1678, 543734_._4_._peg_._1872, 543734_._4_._peg_._67, 543734_._4_._peg_._777, 543734_._4_._peg_._102, 543734_._4_._peg_._1751, 543734_._4_._peg_._1876, 543734_._4_._peg_._1871, 543734_._4_._peg_._1199, 543734_._4_._peg_._1869, 543734_._4_._peg_._1424, 543734_._4_._peg_._1566, 543734_._4_._peg_._1868, 543734_._4_._peg_._2274, 543734_._4_._peg_._1598, 543734_._4_._peg_._1599, 543734_._4_._peg_._786, 543734_._4_._peg_._937, 543734_._4_._peg_._936, 543734_._4_._peg_._1486, 543734_._4_._peg_._197, 543734_._4_._peg_._1873, 543734_._4_._peg_._1874, 543734_._4_._peg_._1875, 543734_._4_._peg_._1830, 543734_._4_._peg_._1583, 543734_._4_._peg_._1270, 543734_._4_._peg_._2275, 543734_._4_._peg_._1870

Subsystem: Purine metabolism